AGORA2 Streptococcus agalactiae MRI Z1 199: Beta-alanine metabolism
Organism: Streptococcus agalactiae MRI Z1 199
7 reactions and 11 genes.

1. Aminobutyraldehyde Dehydrogenase (ABUTD), EC 1.2.1.-, 1.2.1.19, 1.2.1.3
   4-Aminobutanal + H2O + NAD+ -> 4-Aminobutanoate + 2 H+ + NADH  (cytosol)
   Genes: WP_000323650.1 or (WP_000542452.1 or SAG0112_RS110890)
   Rhea 19108; KEGG R02549; MetaNetX MNXR95191

2. 4-Aminobutyraldehyde:nad[c]+ oxidoreductase (ABUTR), EC 1.2.1.3
   4-Aminobutanal + H2O + NADP+ <-> 4-Aminobutanoate + 2 H+ + NADPH  (cytosol)
   Genes: WP_000323650.1
   MetaNetX MNXR14923

3. beta-Alanyl-CoA cmmonia-lyase (BACOAAL)
   beta-Alanyl-CoA <-> H+ + Ammonium + acryloyl-CoA(4-)  (cytosol)
   Genes: SAG0112_RS117675 or WP_000164573.1

4. beta-Alanyl-N(pai)-methyl-L-histidine hydrolase (BAMHH)
   Anserine + H2O <-> 3-Methylhistidine + beta-alanine  (cytosol)
   Genes: SAG0112_RS112500

5. N-(D-1-carboxyethyl)-beta-alanine:NAD+ oxidoreductase(beta-alanine-forming) (CEBALAOR)
   beta-Alanopine + H2O + NAD+ <-> beta-alanine + H+ + NADH + Pyruvate  (cytosol)
   Genes: QOR44_RS06445 [WP_000166043.1] or SAG0112_RS117995 or WP_000358407.1

6. N-Acetyl-beta-alanine amidohydrolase (NABALAAH)
   H2O + N-Acetyl-beta-alanine <-> Acetate + beta-alanine  (cytosol)
   Genes: nagA [WP_000170470.1] or SAG0112_RS119980

7. Beta-Aminopropion Aldehyde:NAD+ Oxidoreductase (BAMPPALDOX)
   beta-Aminopropion aldehyde + H2O + NAD+ -> beta-alanine + 2 H+ + NADH  (cytosol)
   Genes: WP_000323650.1
   MetaNetX MNXR95891

Genes: WP_000323650.1, WP_000542452.1, SAG0112_RS110890, SAG0112_RS117675, WP_000164573.1, SAG0112_RS112500, QOR44_RS06445, SAG0112_RS117995, WP_000358407.1, nagA, SAG0112_RS119980